Pathway: Biosynthesis of secondary metabolites - Papilio xuthus (Asian swallowtail) (part 2 of 2)
KEGG pathway pxu01110
Organism: Papilio xuthus (Asian swallowtail) (Eukaryotes > Animals > Insects > Lepidoptera)
Projected from a reference pathway through KEGG orthologs, so not all of it need apply to this organism.

Further reactions:
* Phosphatidate <=> 1-Acyl-sn-glycerol 3-phosphate. Phosphatidate + CoA <=> 1-Acyl-sn-glycerol 3-phosphate + Acyl-CoA (R02241, EC 2.3.1.51). Catalysed by lysophosphatidate acyltransferase: 106117021, Agpat1 (106117423), AGPAT3 (106117487); lysocardiolipin and lysophospholipid acyltransferase: 106121959; lysophospholipid acyltransferase 1/2: oys (106118989); lysophosphatidic acid acyltransferase / lysophosphatidylinositol acyltransferase: 106125519.
* 1,2-Diacyl-sn-glycerol <=> Phosphatidate. ATP + 1,2-Diacyl-sn-glycerol <=> ADP + Phosphatidate (R02240, EC 2.7.1.107). Catalysed by diacylglycerol kinase (ATP): 106114582, 106117732, Dgkepsilon (106119057), rdgA (106123440), Dgk (106124332).
* Links Triacylglycerol and 1,2-Diacyl-sn-glycerol. Triacylglycerol + CoA <=> 1,2-Diacyl-sn-glycerol + Acyl-CoA (R02251, EC 2.3.1.20). Catalysed by diacylglycerol O-acyltransferase 1: mdy (106127750).
* Phosphatidylcholine <=> (9Z,12Z,15Z)-Octadecatrienoic acid. Phosphatidylcholine + H2O <=> 1-Acyl-sn-glycero-3-phosphocholine + (9Z,12Z,15Z)-Octadecatrienoic acid (R07859, EC 3.1.1.4). Catalysed by secretory phospholipase A2: 106116120, 106117072, 106117558, 106122899, GXIVsPLA2 (106126870); phospholipase B1, membrane-associated: 106115696; calcium-independent phospholipase A2: iPLA2-VIA (106121474).
* Phosphatidylethanolamine <=> 1,2-Diacyl-sn-glycerol. Phosphatidylethanolamine + H2O <=> 1,2-Diacyl-sn-glycerol + Ethanolamine phosphate (R02052, EC 3.1.4.62). Catalysed by sphingomyelin synthase / ceramide phosphoethanolamine synthase / phosphatidylethanolamine phospholipase C: 106123370; ceramide phosphoethanolamine synthase / phosphatidylethanolamine phospholipase C: 106125477.
* Phosphatidylethanolamine <=> 1,2-Diacyl-sn-glycerol. CDP-ethanolamine + 1,2-Diacyl-sn-glycerol <=> CMP + Phosphatidylethanolamine (R02057, EC 2.7.8.1). Catalysed by ethanolaminephosphotransferase: 106113309, 106123097, 106124055; choline/ethanolamine phosphotransferase: bbc (106123408).
* ADP <=> ATP. ATP + NDP <=> ADP + Nucleoside triphosphate (R00331, EC 2.7.4.6). Catalysed by nucleoside-diphosphate kinase: awd (106117154), nmdyn-D7 (106124063), 106124685, 106125622; adenylate/nucleoside-diphosphate kinase: 106128335.
* L-Ornithine <=> L-Glutamate 5-semialdehyde. L-Ornithine + 2-Oxoglutarate <=> L-Glutamate 5-semialdehyde + L-Glutamate (R00667, EC 2.6.1.13). Catalysed by ornithine--oxo-acid transaminase: Oat (106124680).
* L-Glutamate 5-semialdehyde <=> L-Glutamyl 5-phosphate. L-Glutamate 5-semialdehyde + Orthophosphate + NADP+ <=> L-Glutamyl 5-phosphate + NADPH + H+ (R03313, EC 1.2.1.41). Catalysed by delta-1-pyrroline-5-carboxylate synthetase: P5CS.
* L-Ornithine <=> Putrescine. L-Ornithine <=> Putrescine + CO2 (R00670, EC 4.1.1.17). Catalysed by ornithine decarboxylase: 106123288, 106127875.
* S-Adenosylmethioninamine + Putrescine <=> Spermidine. S-Adenosylmethioninamine + Putrescine <=> 5'-Methylthioadenosine + Spermidine (R01920, EC 2.5.1.16). Catalysed by spermidine synthase: SpdS (106127813).
* sn-Glycerol 3-phosphate <=> Glycerone phosphate. sn-Glycerol 3-phosphate + NAD+ <=> Glycerone phosphate + NADH + H+ (R00842, EC 1.1.1.8). Catalysed by glycerol-3-phosphate dehydrogenase (NAD+): Gpdh1 (106115860).
* sn-Glycerol 3-phosphate <=> Glycerone phosphate. sn-Glycerol 3-phosphate + FAD <=> Glycerone phosphate + FADH2 (R00848, EC 1.1.5.3). Catalysed by glycerol-3-phosphate dehydrogenase: Gpo1 (106118335).
* sn-Glycerol 3-phosphate <=> 1-Acyl-sn-glycerol 3-phosphate. sn-Glycerol 3-phosphate + Acyl-CoA <=> 1-Acyl-sn-glycerol 3-phosphate + CoA (R00851, EC 2.3.1.15). Catalysed by glycerol-3-phosphate O-acyltransferase 1/2: mino (106116339); glycerol-3-phosphate O-acyltransferase 3/4: Gpat4 (106122862).
* D-Ribulose 5-phosphate <=> D-Xylulose 5-phosphate (R01529, EC 5.1.3.1). Catalysed by ribulose-phosphate 3-epimerase: Rpe (106115854).
* 4-Hydroxy-3-polyprenylbenzoate <=> 3,4-Dihydroxy-5-polyprenylbenzoate. 4-Hydroxy-3-polyprenylbenzoate + 2 Reduced [2Fe-2S] ferredoxin + Oxygen + 2 H+ <=> 3,4-Dihydroxy-5-polyprenylbenzoate + 2 Oxidized [2Fe-2S] ferredoxin + H2O (R08770, EC 1.14.15.45). Catalysed by 4-hydroxy-3-polyprenylbenzoate 5-hydroxylase / 2-methoxy-6-polyprenylphenol 4-hydroxylase: Coq6 (106120219).
* 3,4-Dihydroxy-5-polyprenylbenzoate <=> 3-Methoxy-4-hydroxy-5-polyprenylbenzoate. 3,4-Dihydroxy-5-polyprenylbenzoate + S-Adenosyl-L-methionine <=> 3-Methoxy-4-hydroxy-5-polyprenylbenzoate + S-Adenosyl-L-homocysteine (R08771, EC 2.1.1.114). Catalysed by polyprenyldihydroxybenzoate methyltransferase / 3-demethylubiquinol 3-O-methyltransferase: 106121903.
* 3-Methoxy-4-hydroxy-5-polyprenylbenzoate <=> 2-Polyprenyl-6-methoxyphenol. 3-Methoxy-4-hydroxy-5-polyprenylbenzoate <=> 2-Polyprenyl-6-methoxyphenol + CO2 (R08772, EC 4.1.1.130). Catalysed by 4-hydroxy-3-methoxy-5-polyprenylbenzoate decarboxylase: Coq4 (106117391).
* 2-Polyprenyl-6-methoxyphenol <=> 2-Polyprenyl-6-methoxy-1,4-benzoquinone. 2-Polyprenyl-6-methoxyphenol + Oxygen <=> 2-Polyprenyl-6-methoxy-1,4-benzoquinone + H2O (R08773, EC 1.14.13.-). Catalysed by 4-hydroxy-3-polyprenylbenzoate 5-hydroxylase / 2-methoxy-6-polyprenylphenol 4-hydroxylase: Coq6.
* 2-Polyprenyl-6-methoxy-1,4-benzoquinone <=> 2-Polyprenyl-3-methyl-6-methoxy-1,4-benzoquinone. 2-Polyprenyl-6-methoxy-1,4-benzoquinone + S-Adenosyl-L-methionine <=> 2-Polyprenyl-3-methyl-6-methoxy-1,4-benzoquinone + S-Adenosyl-L-homocysteine (R08774). Catalysed by 2-methoxy-6-polyprenyl-1,4-benzoquinol methylase: Coq5.
* 2-Polyprenyl-3-methyl-6-methoxy-1,4-benzoquinone <=> 2-Polyprenyl-3-methyl-5-hydroxy-6-methoxy-1,4-benzoquinone. 2-Polyprenyl-3-methyl-6-methoxy-1,4-benzoquinone + Reduced acceptor + Oxygen <=> 2-Polyprenyl-3-methyl-5-hydroxy-6-methoxy-1,4-benzoquinone + Acceptor + H2O (R08775, EC 1.14.13.-). Catalysed by 3-demethoxyubiquinol 3-hydroxylase: Coq7.
* 2-Polyprenyl-3-methyl-5-hydroxy-6-methoxy-1,4-benzoquinone <=> Ubiquinone. 2-Polyprenyl-3-methyl-5-hydroxy-6-methoxy-1,4-benzoquinone + S-Adenosyl-L-methionine <=> Ubiquinone + S-Adenosyl-L-homocysteine (R08781, EC 2.1.1.64). Catalysed by polyprenyldihydroxybenzoate methyltransferase / 3-demethylubiquinol 3-O-methyltransferase: 106121903.
* 2-Polyprenyl-3-methyl-6-methoxy-1,4-benzoquinone <=> 2-Polyprenyl-3-methyl-5-hydroxy-6-methoxy-1,4-benzoquinone. 2-Polyprenyl-3-methyl-6-methoxy-1,4-benzoquinone + NADH + Oxygen <=> 2-Polyprenyl-3-methyl-5-hydroxy-6-methoxy-1,4-benzoquinone + NAD+ + H2O (R13408, EC 1.14.13.253). Catalysed by 3-demethoxyubiquinone 3-hydroxylase (NADH): Coq7.
* D-Fructose 6-phosphate <=> D-Fructose 1,6-bisphosphate. ATP + D-Fructose 6-phosphate <=> ADP + D-Fructose 1,6-bisphosphate (R00756, EC 2.7.1.11). Catalysed by 6-phosphofructokinase 1: Pfk (106124577).
* D-Fructose 1,6-bisphosphate <=> Glycerone phosphate + D-Glyceraldehyde 3-phosphate (R01068, EC 4.1.2.13). Catalysed by fructose-bisphosphate aldolase, class I: 106117623, 106117850.
* D-Glyceraldehyde 3-phosphate <=> Glycerone phosphate (R01015, EC 5.3.1.1). Catalysed by triosephosphate isomerase (TIM): Tpi (106126241).
* D-Glyceraldehyde 3-phosphate <=> 3-Phospho-D-glyceroyl phosphate. D-Glyceraldehyde 3-phosphate + Orthophosphate + NAD+ <=> 3-Phospho-D-glyceroyl phosphate + NADH + H+ (R01061, EC 1.2.1.12). Catalysed by glyceraldehyde 3-phosphate dehydrogenase (phosphorylating): 106126706.
* D-Glyceraldehyde 3-phosphate + D-Fructose 6-phosphate <=> D-Erythrose 4-phosphate + D-Xylulose 5-phosphate. D-Fructose 6-phosphate + D-Glyceraldehyde 3-phosphate <=> D-Erythrose 4-phosphate + D-Xylulose 5-phosphate (R01067, EC 2.2.1.1). Catalysed by transketolase: 106116696.
* D-Glyceraldehyde 3-phosphate + Sedoheptulose 7-phosphate <=> D-Xylulose 5-phosphate + D-Ribose 5-phosphate. Sedoheptulose 7-phosphate + D-Glyceraldehyde 3-phosphate <=> D-Ribose 5-phosphate + D-Xylulose 5-phosphate (R01641, EC 2.2.1.1). Catalysed by transketolase: 106116696.
* D-Ribose 5-phosphate <=> 5-Phospho-alpha-D-ribose 1-diphosphate. ATP + D-Ribose 5-phosphate <=> AMP + 5-Phospho-alpha-D-ribose 1-diphosphate (R01049, EC 2.7.6.1). Catalysed by ribose-phosphate pyrophosphokinase: 106119400, Prps (106122590).
* D-Ribose 5-phosphate <=> D-Ribulose 5-phosphate (R01056, EC 5.3.1.6). Catalysed by ribose 5-phosphate isomerase A: Rpi (106123574).
* D-Glyceraldehyde 3-phosphate + Sedoheptulose 7-phosphate <=> D-Erythrose 4-phosphate + D-Fructose 6-phosphate. Sedoheptulose 7-phosphate + D-Glyceraldehyde 3-phosphate <=> D-Erythrose 4-phosphate + D-Fructose 6-phosphate (R08575, EC 2.2.1.2). Catalysed by transaldolase: Taldo (106123585).
* D-Fructose 6-phosphate <=> D-Fructose 1,6-bisphosphate. D-Fructose 1,6-bisphosphate + H2O <=> D-Fructose 6-phosphate + Orthophosphate (R00762, EC 3.1.3.11). Catalysed by fructose-1,6-bisphosphatase I: fbp (106119540).
* L-2-Aminoadipate <=> 2-Oxoadipate. L-2-Aminoadipate + 2-Oxoglutarate <=> 2-Oxoadipate + L-Glutamate (R01939, EC 2.6.1.39). Catalysed by kynurenine/2-aminoadipate aminotransferase: 106116343.
* 2-Oxoadipate <=> Glutaryl-CoA. 2-Oxoadipate + CoA + NAD+ <=> Glutaryl-CoA + CO2 + NADH + H+ (R01933, EC 1.2.1.-). Catalysed by dihydrolipoyl dehydrogenase: DLDH; 2-oxoglutarate dehydrogenase E2 component (dihydrolipoamide succinyltransferase): 106120020, 106122833; 2-oxoadipate dehydrogenase E1 component: 106122558.
* Glutaryl-CoA <=> Crotonoyl-CoA. Glutaryl-CoA + Electron-transferring flavoprotein <=> Crotonoyl-CoA + Reduced electron-transferring flavoprotein + CO2 (R02488, EC 1.3.8.6). Catalysed by glutaryl-CoA dehydrogenase: 106115930.
* L-2-Aminoadipate 6-semialdehyde <=> N6-(L-1,3-Dicarboxypropyl)-L-lysine. N6-(L-1,3-Dicarboxypropyl)-L-lysine + NAD+ + H2O <=> L-Glutamate + L-2-Aminoadipate 6-semialdehyde + NADH + H+ (R02313, EC 1.5.1.9). Catalysed by alpha-aminoadipic semialdehyde synthase: LKRSDH (106127440).
* N6-(L-1,3-Dicarboxypropyl)-L-lysine <=> L-Lysine. N6-(L-1,3-Dicarboxypropyl)-L-lysine + NADP+ + H2O <=> L-Lysine + 2-Oxoglutarate + NADPH + H+ (R00716, EC 1.5.1.8). Catalysed by alpha-aminoadipic semialdehyde synthase: LKRSDH.
* L-2-Aminoadipate <=> L-2-Aminoadipate 6-semialdehyde. L-2-Aminoadipate 6-semialdehyde + NAD+ + H2O <=> L-2-Aminoadipate + NADH + H+ (R03102, EC 1.2.1.31). Catalysed by aldehyde dehydrogenase family 7 member A1: Aldh7A1.
* L-2-Aminoadipate <=> L-2-Aminoadipate 6-semialdehyde. L-2-Aminoadipate 6-semialdehyde + NADP+ + H2O <=> L-2-Aminoadipate + NADPH + H+ (R03103, EC 1.2.1.31). Catalysed by aldehyde dehydrogenase family 7 member A1: Aldh7A1.
* Cephalosporin C <=> (7R)-7-(5-Carboxy-5-oxopentanoyl)aminocephalosporinate. Cephalosporin C + H2O + Oxygen <=> (7R)-7-(5-Carboxy-5-oxopentanoyl)aminocephalosporinate + Ammonia + Hydrogen peroxide (R07400, EC 1.4.3.3). Catalysed by D-amino-acid oxidase: Daao2 (106122539).
* S-Adenosyl-L-methionine <=> S-Adenosylmethioninamine. S-Adenosyl-L-methionine + H+ <=> S-Adenosylmethioninamine + CO2 (R00178, EC 4.1.1.50). Catalysed by S-adenosylmethionine decarboxylase: SamDC (106117383).
* L-Arginine <=> Urea + L-Ornithine. L-Arginine + H2O <=> L-Ornithine + Urea (R00551, EC 3.5.3.1). Catalysed by arginase: arg (106117499).
* L-Arginine <=> L-Citrulline. 2 L-Arginine + 4 Oxygen + 3 NADPH + 3 H+ <=> 2 Nitric oxide + 2 L-Citrulline + 3 NADP+ + 4 H2O (R00557, EC 1.14.13.39). Catalysed by nitric-oxide synthase, brain: NOS1 (106128430), Nos (106128432).
* Isocitrate <=> 2-Oxoglutarate. Isocitrate + NAD+ <=> 2-Oxoglutarate + CO2 + NADH + H+ (R00709, EC 1.1.1.41). Catalysed by isocitrate dehydrogenase (NAD+): Idh3b (106116367), Idh3a (106122549), Idh3g (106124804).
* Isocitrate <=> Oxalosuccinate. Isocitrate + NADP+ <=> Oxalosuccinate + NADPH + H+ (R01899, EC 1.1.1.42). Catalysed by isocitrate dehydrogenase: 106117181, Idh (106128500).
* Oxalosuccinate <=> 2-Oxoglutarate. Oxalosuccinate <=> 2-Oxoglutarate + CO2 (R00268, EC 1.1.1.42). Catalysed by isocitrate dehydrogenase: 106117181, Idh.
* (S)-Malate <=> Fumarate. (S)-Malate <=> Fumarate + H2O (R01082, EC 4.2.1.2). Catalysed by fumarate hydratase, class II: 106121658.
* D-Glucose 1-phosphate <=> alpha-D-Glucose 6-phosphate (R00959, EC 5.4.2.2). Catalysed by phosphoglucomutase: Pgm1 (106117190); phosphoglucomutase / phosphopentomutase: Pgm2a (106127489).
* alpha-D-Glucose 6-phosphate <=> beta-D-Glucose 6-phosphate (R02739, EC 5.1.3.15, 5.3.1.9). Catalysed by glucose-6-phosphate 1-epimerase: 106124985; glucose-6-phosphate isomerase: Pgi (106126869).
* beta-D-Glucose 6-phosphate <=> D-Glucono-1,5-lactone 6-phosphate. beta-D-Glucose 6-phosphate + NADP+ <=> D-Glucono-1,5-lactone 6-phosphate + NADPH + H+ (R02736, EC 1.1.1.363, 1.1.1.49). Catalysed by glucose-6-phosphate 1-dehydrogenase: Zw (106127514).
* D-Glucono-1,5-lactone 6-phosphate <=> 6-Phospho-D-gluconate. D-Glucono-1,5-lactone 6-phosphate + H2O <=> 6-Phospho-D-gluconate (R02035, EC 3.1.1.31). Catalysed by 6-phosphogluconolactonase: 6pgl (106115098).
* 6-Phospho-D-gluconate <=> D-Ribulose 5-phosphate. 6-Phospho-D-gluconate + NADP+ <=> D-Ribulose 5-phosphate + CO2 + NADPH + H+ (R01528, EC 1.1.1.44). Catalysed by 6-phosphogluconate dehydrogenase: Pgd (106126275).
* 6-Phospho-D-gluconate <=> D-Ribulose 5-phosphate. 6-Phospho-D-gluconate + NAD+ <=> D-Ribulose 5-phosphate + CO2 + NADH + H+ (R10221, EC 1.1.1.343). Catalysed by 6-phosphogluconate dehydrogenase: Pgd.
* beta-D-Glucose 6-phosphate <=> D-Glucono-1,5-lactone 6-phosphate. beta-D-Glucose 6-phosphate + NAD+ <=> D-Glucono-1,5-lactone 6-phosphate + NADH + H+ (R10907, EC 1.1.1.363). Catalysed by glucose-6-phosphate 1-dehydrogenase: Zw.
* alpha-D-Glucose 6-phosphate <=> beta-D-Fructose 6-phosphate (R02740, EC 5.3.1.9). Catalysed by glucose-6-phosphate isomerase: Pgi.
* alpha-D-Glucose 6-phosphate <=> D-Fructose 6-phosphate (R13199, EC 5.3.1.9). Catalysed by glucose-6-phosphate isomerase: Pgi.
* D-Glucose 1-phosphate <=> D-Glucose 6-phosphate (R08639, EC 5.4.2.2). Catalysed by phosphoglucomutase: Pgm1.
* D-Glucose 6-phosphate <=> D-Glucose. ATP + D-Glucose <=> ADP + D-Glucose 6-phosphate (R00299, EC 2.7.1.1). Catalysed by hexokinase: 106118526, Hex-A (106122093).
* D-Glucose <=> D-Glucono-1,5-lactone. D-Glucose + Quinone <=> D-Glucono-1,5-lactone + Hydroquinone (R00305, EC 1.1.5.9). Catalysed by glucose 1-dehydrogenase (FAD, quinone): 106117840, 106117958, 106122978.
* D-Glucono-1,5-lactone <=> D-Gluconic acid. D-Glucono-1,5-lactone + H2O <=> D-Gluconic acid (R01519, EC 3.1.1.17). Catalysed by gluconolactonase: 106116518, 106116761, 106116767, 106116864.
* D-Glucose 6-phosphate <=> D-Glucose. D-Glucose 6-phosphate + H2O <=> D-Glucose + Orthophosphate (R00303, EC 3.1.3.9). Catalysed by glucose-6-phosphatase: G6P (106124950).
* D-Glucose 6-phosphate <=> D-Fructose 6-phosphate (R00771, EC 5.3.1.9). Catalysed by glucose-6-phosphate isomerase: Pgi.
* D-Glucose 6-phosphate <=> 1D-myo-Inositol 3-phosphate (R07324, EC 5.5.1.4). Catalysed by myo-inositol-1-phosphate synthase: Inos (106126863).
* 1D-myo-Inositol 3-phosphate <=> myo-Inositol. 1D-myo-Inositol 3-phosphate + H2O <=> myo-Inositol + Orthophosphate (R01187, EC 3.1.3.25). Catalysed by myo-inositol-1(or 4)-monophosphatase: 106118941.
* myo-Inositol <=> 2,4,6/3,5-Pentahydroxycyclohexanone. myo-Inositol + NAD+ <=> 2,4,6/3,5-Pentahydroxycyclohexanone + NADH + H+ (R01183, EC 1.1.1.18). Catalysed by myo-inositol 2-dehydrogenase / D-chiro-inositol 1-dehydrogenase: 106123283.
* Starch <=> D-Glucose 1-phosphate. Starch + Orthophosphate <=> Amylose + D-Glucose 1-phosphate (R02111, EC 2.4.1.1). Catalysed by glycogen phosphorylase: Glyp (106126547); glycogen debranching enzyme: 106125059.
* Starch <=> Maltose + Dextrin. Starch <=> Dextrin + Maltose (R02112, EC 3.2.1.1). Catalysed by alpha-amylase: 106114179, 106115516, 106115523, 106115528.
* Maltodextrin <=> Maltose. Maltodextrin + H2O <=> Maltose (R11262, EC 3.2.1.1). Catalysed by alpha-amylase: 106114179, 106115516, 106115523, 106115528.
* alpha,alpha-Trehalose <=> D-Glucose. alpha,alpha-Trehalose + H2O <=> 2 D-Glucose (R00010, EC 3.2.1.28). Catalysed by alpha,alpha-trehalase: Treh-2 (106118631).
* Succinate <=> Succinyl-CoA. GTP + Succinate + CoA <=> GDP + Orthophosphate + Succinyl-CoA (R00432, EC 6.2.1.4). Catalysed by succinyl-CoA synthetase alpha subunit: 106116677; succinyl-CoA synthetase beta subunit: ScsbetaG (106117118), ScsbetaA (106117359).
* Succinate <=> Succinyl-CoA. ITP + Succinate + CoA <=> IDP + Orthophosphate + Succinyl-CoA (R00727, EC 6.2.1.4). Catalysed by succinyl-CoA synthetase alpha subunit: 106116677; succinyl-CoA synthetase beta subunit: ScsbetaG, ScsbetaA.
* Succinate <=> Fumarate. Quinone + Succinate <=> Hydroquinone + Fumarate (R02164, EC 1.3.5.1). Catalysed by succinate dehydrogenase (ubiquinone) flavoprotein subunit: 106113892, SdhA (106126733); succinate dehydrogenase (ubiquinone) iron-sulfur subunit: 106116130, 106120676; succinate dehydrogenase (ubiquinone) cytochrome b560 subunit: 106113894, 106122134; succinate dehydrogenase (ubiquinone) membrane anchor subunit: SdhD (106119945).
* L-Threonine <=> Glycine. L-Threonine <=> Glycine + Acetaldehyde (R00751, EC 4.1.2.48). Catalysed by threonine aldolase: 106118812.
* L-Threonine <=> 2-Oxobutanoate. L-Threonine <=> 2-Oxobutanoate + Ammonia (R00996, EC 4.3.1.19). Catalysed by threonine dehydratase: 106120279, 106120281, 106120282, 106120340, 106120377.
* Fe-coproporphyrin III <=> Coproporphyrin III. Fe-coproporphyrin III + 2 H+ <=> Coproporphyrin III + Fe2+ (R11329, EC 4.99.1.9). Catalysed by protoporphyrin/coproporphyrin ferrochelatase: FeCH.
* Aminofructose 6-phosphate <=> Iminoerythrose 4-phosphate. Aminofructose 6-phosphate + D-Ribose 5-phosphate <=> Iminoerythrose 4-phosphate + Sedoheptulose 7-phosphate (R06590, EC 2.2.1.1). Catalysed by transketolase: 106116696.
* AMP <=> ADP. ATP + AMP <=> 2 ADP (R00127, EC 2.7.4.3). Catalysed by adenylate kinase: 106117183, Ak2 (106123960), 106125451, Ak1 (106127776); adenylate kinase: Ak6 (106124243); adenylate/nucleoside-diphosphate kinase: 106128335.
* AMP <=> IMP. AMP + H2O <=> IMP + Ammonia (R00181, EC 3.5.4.6). Catalysed by AMP deaminase: 106120031, 106120034.
* IMP <=> 1-(5'-Phosphoribosyl)-5-formamido-4-imidazolecarboxamide. IMP + H2O <=> 1-(5'-Phosphoribosyl)-5-formamido-4-imidazolecarboxamide (R01127, EC 3.5.4.10). Catalysed by phosphoribosylaminoimidazolecarboxamide formyltransferase / IMP cyclohydrolase: 106115855.
* IMP <=> Xanthosine 5'-phosphate. IMP + NAD+ + H2O <=> Xanthosine 5'-phosphate + NADH + H+ (R01130, EC 1.1.1.205). Catalysed by IMP dehydrogenase: ras (106123538).
* Xanthosine 5'-phosphate <=> Xanthosine. Xanthosine 5'-phosphate + H2O <=> Xanthosine + Orthophosphate (R02719, EC 3.1.3.5). Catalysed by 5'-nucleotidase: 106116422, Nt5b (106122082).
* Xanthosine <=> Xanthine. Xanthosine + Orthophosphate <=> Xanthine + alpha-D-Ribose 1-phosphate (R02297, EC 2.4.2.1). Catalysed by purine-nucleoside phosphorylase: 106121164.
* AMP <=> ADP. Nucleoside triphosphate + AMP <=> NDP + ADP (R00333, EC 2.7.4.10). Catalysed by nucleoside-triphosphate--adenylate kinase: 106117279.
* L-Asparagine <=> L-Aspartate. L-Asparagine + H2O <=> L-Aspartate + Ammonia (R00485, EC 3.5.1.1). Catalysed by L-asparaginase / beta-aspartyl-peptidase: 106118823.
* Sulfate <=> Adenylyl sulfate. ATP + Sulfate <=> Diphosphate + Adenylyl sulfate (R00529, EC 2.7.7.4). Catalysed by 3'-phosphoadenosine 5'-phosphosulfate synthase: Papss (106125097).
* L-Asparagine <=> L-Aspartate. ATP + L-Aspartate + L-Glutamine + H2O <=> AMP + Diphosphate + L-Asparagine + L-Glutamate (R00578, EC 6.3.5.4). Catalysed by asparagine synthase (glutamine-hydrolysing): AsnS (106122169).
* N-Acetylornithine <=> L-Ornithine. N-Acetylornithine + H2O <=> Acetate + L-Ornithine (R00669, EC 3.5.1.14). Catalysed by aminoacylase: 106122141, 106123568, 106123576, 106125456, 106126068, 106126077, 106126088, 106127847, 106127864.
* (S)-Lactate <=> Pyruvate. (S)-Lactate + NAD+ <=> Pyruvate + NADH + H+ (R00703, EC 1.1.1.27). Catalysed by L-lactate dehydrogenase: Ldh (106113743).
* Ethanol <=> Acetaldehyde. Ethanol + NADP+ <=> Acetaldehyde + NADPH + H+ (R00746, EC 1.1.1.2). Catalysed by alcohol dehydrogenase (NADP+): 106120256, 106120365.
* Ethanol <=> Acetaldehyde. Ethanol + NAD+ <=> Acetaldehyde + NADH + H+ (R00754, EC 1.1.1.1). Catalysed by S-(hydroxymethyl)glutathione dehydrogenase / alcohol dehydrogenase: Fdh (106121447).
* 5-Phosphoribosylamine <=> 5-Phospho-alpha-D-ribose 1-diphosphate. 5-Phosphoribosylamine + Diphosphate + L-Glutamate <=> L-Glutamine + 5-Phospho-alpha-D-ribose 1-diphosphate + H2O (R01072, EC 2.4.2.14). Catalysed by amidophosphoribosyltransferase: 106117285.
* L-Leucine <=> 4-Methyl-2-oxopentanoate. L-Leucine + 2-Oxoglutarate <=> 4-Methyl-2-oxopentanoate + L-Glutamate (R01090, EC 2.6.1.42). Catalysed by branched-chain amino acid aminotransferase: Bcat.
* Butanoyl-CoA <=> Crotonoyl-CoA. Butanoyl-CoA + FAD <=> FADH2 + Crotonoyl-CoA (R01175, EC 1.3.3.6, 1.3.8.1, 1.3.8.7). Catalysed by acyl-CoA oxidase: 106124469, 106124470, 106124649, 106124814, 106124866, Acox3, 106127212; butyryl-CoA dehydrogenase: Arc42 (106117858); acyl-CoA dehydrogenase: Mcad (106113828); short-chain 2-methylacyl-CoA dehydrogenase: Acade (106116729).
* alpha-D-Glucose <=> beta-D-Glucose (R01602, EC 5.1.3.3). Catalysed by aldose 1-epimerase: 106113644, 106120753.
* beta-D-Glucose <=> beta-D-Glucose 6-phosphate. ATP + beta-D-Glucose <=> ADP + beta-D-Glucose 6-phosphate (R01600, EC 2.7.1.1). Catalysed by hexokinase: 106118526, Hex-A.
* beta-D-Glucose <=> beta-D-Glucose 6-phosphate. beta-D-Glucose + ADP <=> beta-D-Glucose 6-phosphate + AMP (R09086, EC 2.7.1.147). Catalysed by ADP-dependent glucokinase: 106113793.
* alpha-D-Glucose <=> alpha-D-Glucose 6-phosphate. ATP + alpha-D-Glucose <=> ADP + alpha-D-Glucose 6-phosphate (R01786, EC 2.7.1.1). Catalysed by hexokinase: 106118526, Hex-A.
* (S)-3-Hydroxybutanoyl-CoA <=> Acetoacetyl-CoA. (S)-3-Hydroxybutanoyl-CoA + NAD+ <=> Acetoacetyl-CoA + NADH + H+ (R01975, EC 1.1.1.35). Catalysed by 3-hydroxyacyl-CoA dehydrogenase: 3HCD (106125613), 106125614.
* 2-Hexaprenyl-3-methyl-5-hydroxy-6-methoxy-1,4-benzoquinone <=> Ubiquinone-6. 2-Hexaprenyl-3-methyl-5-hydroxy-6-methoxy-1,4-benzoquinone + S-Adenosyl-L-methionine <=> Ubiquinone-6 + S-Adenosyl-L-homocysteine (R02175, EC 2.1.1.64). Catalysed by polyprenyldihydroxybenzoate methyltransferase / 3-demethylubiquinol 3-O-methyltransferase: 106121903.
* Bilirubin <=> Bilirubin beta-diglucuronide. 2 UDP-glucuronate + Bilirubin <=> 2 UDP + Bilirubin beta-diglucuronide (R02389, EC 2.4.1.17). Catalysed by glucuronosyltransferase: UGT39B1 (106115586), 106116505, 106116615, 106116705, 106116706, 106116707, 106116774, 106116877, 106118498, 106118502, 106118538, 106118561, 106118565, 106118570, 106118572, 106118665, 106118666, 106118681, 106118703, 106118711, Ugt2 (106119999), UGT47A1 (106120259), UGT44A1 (106121595), 106121736, 106121737, 106121739, 106121842, 106122850, 106125966, UGT46A2 (106126500), 106128218, UGT48C1 (106128260).
* Bilirubin beta-diglucuronide <=> D-Urobilinogen. Bilirubin beta-diglucuronide + 2 H2O + 3 Reduced acceptor <=> D-Urobilinogen + 2 D-Glucuronate + 3 Acceptor (R04979, EC 3.2.1.31). Catalysed by beta-glucuronidase: 106115856.
* Bilirubin <=> Biliverdin. Bilirubin + NAD+ <=> Biliverdin + NADH + H+ (R02391, EC 1.3.1.24). Catalysed by biliverdin reductase / flavin reductase: 106120319.
* Bilirubin <=> Biliverdin. Bilirubin + NADP+ <=> Biliverdin + NADPH + H+ (R02393, EC 1.3.1.24). Catalysed by biliverdin reductase / flavin reductase: 106120319.
* Long-chain acyl-CoA <=> Long-chain alcohol. Long-chain acyl-CoA + 2 NADPH + 2 H+ <=> Long-chain alcohol + 2 NADP+ + CoA (R10104, EC 1.2.1.84). Catalysed by alcohol-forming fatty acyl-CoA reductase: 106123709, 106123849, 106123853, 106123994, 106124169, 106124264, 106124265, 106124266, 106124267, 106124268, 106124284, 106124304, 106124463, 106124482, 106124688, 106124798, 106124853, 106124855, 106124881, 106124918, 106124919, 106126327, 106127189.
* (S)-3-Hydroxybutanoyl-CoA <=> Crotonoyl-CoA. (S)-3-Hydroxybutanoyl-CoA <=> Crotonoyl-CoA + H2O (R03026, EC 4.2.1.17). Catalysed by enoyl-CoA hydratase: Echs1 (106119181); enoyl-CoA hydratase / long-chain 3-hydroxyacyl-CoA dehydrogenase: Mtpalpha (106118328).
* (S)-2-Methylbutanoyl-CoA <=> 2-Methylbut-2-enoyl-CoA. (S)-2-Methylbutanoyl-CoA + Acceptor <=> 2-Methylbut-2-enoyl-CoA + Reduced acceptor (R03172, EC 1.3.8.1, 1.3.8.5, 1.3.8.7). Catalysed by butyryl-CoA dehydrogenase: Arc42; acyl-CoA dehydrogenase: Mcad; short-chain 2-methylacyl-CoA dehydrogenase: Acade.
* Links (S)-2-Methylbutanoyl-CoA and CoA. (S)-2-Methylbutanoyl-CoA + Enzyme N6-(dihydrolipoyl)lysine <=> CoA + [Dihydrolipoyllysine-residue (2-methylpropanoyl)transferase] S-(2-methylbutanoyl)dihydrolipoyllysine (R03174, EC 2.3.1.168). Catalysed by 2-oxoisovalerate dehydrogenase E2 component (dihydrolipoyl transacylase): Dbct (106125440).
* (2E,6E)-Farnesol <=> 2-trans,6-trans-Farnesal. (2E,6E)-Farnesol + NADP+ <=> 2-trans,6-trans-Farnesal + NADPH + H+ (R03264, EC 1.1.1.216). Catalysed by NADP+-dependent farnesol dehydrogenase: 106117729.
* 5-Phosphoribosylamine <=> 5'-Phosphoribosylglycinamide. ATP + 5-Phosphoribosylamine + Glycine <=> ADP + Orthophosphate + 5'-Phosphoribosylglycinamide (R04144, EC 6.3.4.13). Catalysed by phosphoribosylamine--glycine ligase / phosphoribosylglycinamide formyltransferase / phosphoribosylformylglycinamidine cyclo-ligase: Gart (106115479).
* 5'-Phosphoribosylglycinamide <=> 5'-Phosphoribosyl-N-formylglycinamide. 10-Formyltetrahydrofolate + 5'-Phosphoribosylglycinamide <=> Tetrahydrofolate + 5'-Phosphoribosyl-N-formylglycinamide (R04325, EC 2.1.2.2). Catalysed by phosphoribosylamine--glycine ligase / phosphoribosylglycinamide formyltransferase / phosphoribosylformylglycinamidine cyclo-ligase: Gart.
* 5'-Phosphoribosyl-N-formylglycinamide <=> 2-(Formamido)-N1-(5'-phosphoribosyl)acetamidine. ATP + 5'-Phosphoribosyl-N-formylglycinamide + L-Glutamine + H2O <=> ADP + Orthophosphate + 2-(Formamido)-N1-(5'-phosphoribosyl)acetamidine + L-Glutamate (R04463, EC 6.3.5.3). Catalysed by phosphoribosylformylglycinamidine synthase: Pfas (106125298).
* 2-(Formamido)-N1-(5'-phosphoribosyl)acetamidine <=> Aminoimidazole ribotide. ATP + 2-(Formamido)-N1-(5'-phosphoribosyl)acetamidine <=> ADP + Orthophosphate + Aminoimidazole ribotide (R04208, EC 6.3.3.1). Catalysed by phosphoribosylamine--glycine ligase / phosphoribosylglycinamide formyltransferase / phosphoribosylformylglycinamidine cyclo-ligase: Gart.
* 1-(5-Phospho-D-ribosyl)-5-amino-4-imidazolecarboxylate <=> Aminoimidazole ribotide. 1-(5-Phospho-D-ribosyl)-5-amino-4-imidazolecarboxylate <=> Aminoimidazole ribotide + CO2 (R04209, EC 4.1.1.21). Catalysed by phosphoribosylaminoimidazole carboxylase / phosphoribosylaminoimidazole-succinocarboxamide synthase: Paics (106117402).
* 1-(5-Phospho-D-ribosyl)-5-amino-4-imidazolecarboxylate <=> 1-(5'-Phosphoribosyl)-5-amino-4-(N-succinocarboxamide)-imidazole. ATP + 1-(5-Phospho-D-ribosyl)-5-amino-4-imidazolecarboxylate + L-Aspartate <=> ADP + Orthophosphate + 1-(5'-Phosphoribosyl)-5-amino-4-(N-succinocarboxamide)-imidazole (R04591, EC 6.3.2.6). Catalysed by phosphoribosylaminoimidazole carboxylase / phosphoribosylaminoimidazole-succinocarboxamide synthase: Paics.
* 1-(5'-Phosphoribosyl)-5-amino-4-(N-succinocarboxamide)-imidazole <=> 1-(5'-Phosphoribosyl)-5-amino-4-imidazolecarboxamide. 1-(5'-Phosphoribosyl)-5-amino-4-(N-succinocarboxamide)-imidazole <=> Fumarate + 1-(5'-Phosphoribosyl)-5-amino-4-imidazolecarboxamide (R04559, EC 4.3.2.2). Catalysed by adenylosuccinate lyase: Adsl (106121170).
* 1-(5'-Phosphoribosyl)-5-amino-4-imidazolecarboxamide <=> 1-(5'-Phosphoribosyl)-5-formamido-4-imidazolecarboxamide. 10-Formyltetrahydrofolate + 1-(5'-Phosphoribosyl)-5-amino-4-imidazolecarboxamide <=> Tetrahydrofolate + 1-(5'-Phosphoribosyl)-5-formamido-4-imidazolecarboxamide (R04560, EC 2.1.2.3). Catalysed by phosphoribosylaminoimidazolecarboxamide formyltransferase / IMP cyclohydrolase: 106115855.
* (2S,3S)-3-Hydroxy-2-methylbutanoyl-CoA <=> 2-Methylacetoacetyl-CoA. (2S,3S)-3-Hydroxy-2-methylbutanoyl-CoA + NAD+ <=> 2-Methylacetoacetyl-CoA + NADH + H+ (R04203, EC 1.1.1.178, 1.1.1.35). Catalysed by 3-hydroxyacyl-CoA dehydrogenase: 3HCD, 106125614; 3-hydroxyacyl-CoA dehydrogenase / 3-hydroxy-2-methylbutyryl-CoA dehydrogenase: 106113640, 106116574.
* (2S,3S)-3-Hydroxy-2-methylbutanoyl-CoA <=> 2-Methylbut-2-enoyl-CoA. (2S,3S)-3-Hydroxy-2-methylbutanoyl-CoA <=> 2-Methylbut-2-enoyl-CoA + H2O (R04204, EC 4.2.1.17). Catalysed by enoyl-CoA hydratase: Echs1; enoyl-CoA hydratase / long-chain 3-hydroxyacyl-CoA dehydrogenase: Mtpalpha.
* Lathosterol <=> 7-Dehydrocholesterol. Lathosterol + 2 Ferrocytochrome b5 + Oxygen + 2 H+ <=> 7-Dehydrocholesterol + 2 Ferricytochrome b5 + 2 H2O (R07215, EC 1.14.19.20). Catalysed by Delta7-sterol 5-desaturase: 106121346.
* 1,7-Dimethylxanthine <=> 1,7-Dimethyluric acid. 1,7-Dimethylxanthine + Oxygen + H2O <=> 1,7-Dimethyluric acid + Hydrogen peroxide (R07977, EC 1.17.3.2). Catalysed by xanthine dehydrogenase/oxidase: 106113607, 106113736, Aox2 (106113818), 106113820, 106113821, 106113900, 106113906, 106116114, ry (106125300), Xdh2 (106126443).
* alpha-D-Glucose <=> alpha-D-Glucose 6-phosphate. alpha-D-Glucose + ADP <=> alpha-D-Glucose 6-phosphate + AMP (R09085, EC 2.7.1.147). Catalysed by ADP-dependent glucokinase: 106113793.
* Very-long-chain (3R)-3-hydroxyacyl-CoA <=> Very-long-chain 3-oxoacyl-CoA. Very-long-chain (3R)-3-hydroxyacyl-CoA + NADP+ <=> Very-long-chain 3-oxoacyl-CoA + NADPH + H+ (R10826, EC 1.1.1.330). Catalysed by 17beta-estradiol 17-dehydrogenase / very-long-chain 3-oxoacyl-CoA reductase: spidey (106117868).
* Very-long-chain (3R)-3-hydroxyacyl-CoA <=> Very-long-chain trans-2,3-dehydroacyl-CoA. Very-long-chain (3R)-3-hydroxyacyl-CoA <=> Very-long-chain trans-2,3-dehydroacyl-CoA + H2O (R10827, EC 4.2.1.134). Catalysed by very-long-chain (3R)-3-hydroxyacyl-CoA dehydratase: 106115539, Hacd1 (106117495), Hacd2 (106119391).
* Very-long-chain trans-2,3-dehydroacyl-CoA <=> Very-long-chain acyl-CoA. Very-long-chain acyl-CoA + NADP+ <=> Very-long-chain trans-2,3-dehydroacyl-CoA + NADPH + H+ (R10828, EC 1.3.1.93). Catalysed by very-long-chain enoyl-CoA reductase: Sc2 (106124851).
* UDP-glucose <=> D-Glucose 1-phosphate. UTP + D-Glucose 1-phosphate <=> Diphosphate + UDP-glucose (R00289, EC 2.7.7.9). Catalysed by UTP--glucose-1-phosphate uridylyltransferase: UGP (106122151).
* UDP-glucose <=> Amylose. UDP-glucose + Amylose <=> UDP + Amylose (R00292, EC 2.4.1.11). Catalysed by glycogen synthase: GlyS (106124672).
* D-Fructose <=> D-Fructose 6-phosphate. ATP + D-Fructose <=> ADP + D-Fructose 6-phosphate (R00760, EC 2.7.1.1). Catalysed by hexokinase: 106118526, Hex-A.
* Sucrose <=> D-Fructose. Sucrose + H2O <=> D-Fructose + D-Glucose (R00801, EC 3.2.1.20, 3.2.1.26). Catalysed by alpha-glucosidase: 106113082, 106118259, 106118260, 106118261, 106118263, 106119397, 106125363; beta-fructofuranosidase: 106113386.
* UDP-glucose <=> alpha,alpha'-Trehalose 6-phosphate. UDP-glucose + alpha-D-Glucose 6-phosphate <=> UDP + alpha,alpha'-Trehalose 6-phosphate (R02737, EC 2.4.1.15). Catalysed by trehalose 6-phosphate synthase/phosphatase: Tps1 (106125539).
* alpha,alpha'-Trehalose 6-phosphate <=> alpha,alpha-Trehalose. alpha,alpha'-Trehalose 6-phosphate + H2O <=> alpha,alpha-Trehalose + Orthophosphate (R02778, EC 3.1.3.12). Catalysed by trehalose 6-phosphate synthase/phosphatase: Tps1.
* (S)-3-Methyl-2-oxopentanoic acid + Enzyme N6-(lipoyl)lysine <=> [Dihydrolipoyllysine-residue (2-methylpropanoyl)transferase] S-(2-methylbutanoyl)dihydrolipoyllysine + CO2 (R04225, EC 1.2.4.4). Catalysed by 2-oxoisovalerate dehydrogenase E1 component subunit alpha: BckdhA (106116855); 2-oxoisovalerate dehydrogenase E1 component subunit beta: BckdhB (106121306).
* Episterol + 2 Ferrocytochrome b5 + Oxygen + 2 H+ <=> 5,7,24(28)-Ergostatrienol + 2 Ferricytochrome b5 + 2 H2O (R07505). Catalysed by Delta7-sterol 5-desaturase: 106121346.
* Enzyme N6-(dihydrolipoyl)lysine + NAD+ <=> Enzyme N6-(lipoyl)lysine + NADH + H+ (R07618, EC 1.8.1.4). Catalysed by dihydrolipoyl dehydrogenase: DLDH.

Other genes on the map:
* 106121312: putative inositol monophosphatase 3 [K15759; EC 3.1.3.7]

Modules complete in this genome:
* C10-C20 isoprenoid biosynthesis, non-plant eukaryotes (M00367)
* C5 isoprenoid biosynthesis, mevalonate pathway (M00095)
